Path2Models BMID000000142247: Aminoacyl-tRNA biosynthesis
Organism: Phaeobacter gallaeciensis (strain 2.10)
22 reactions and 26 genes.
The model assigns no subsystems; reactions are grouped by the KEGG pathway of their KEGG reaction, so a group may be only a fragment of its pathway. Arrows are two-way because the pipeline did not curate directions.

reaction | equation | compartment | EC | gene rule | PMID
MNXR55425_i: 10-Formyltetrahydrofolate:L-methionyl-tRNA N-formyltransferase | (6S)-5,6,7,8-tetrahydrofolate + N-formylmethionyl-tRNA(fMet) <=> 10-formyltetrahydrofolate(2-) + Met-tRNA(Met) | intracellular | 2.1.2.9 | PGA2_c29990 | -
MNXR48613_i: L-Methionine:tRNAMet ligase (AMP-forming) | H(+) + diphosphate(3-) + AMP + Met-tRNA(Met) <=> ATP + L-methionine zwitterion + tRNA(Met) | intracellular | 6.1.1.10 | PGA2_c08100 | -
MNXR55176_i: L-Cysteine:tRNA(Cys) ligase (AMP-forming) | H(+) + ATP + L-cysteine zwitterion + tRNA(Cys) <=> diphosphate(3-) + AMP + L-cysteinyl-tRNA(Cys) | intracellular | 6.1.1.16 | PGA2_c16300 | -
MNXR48752_i: L-glutamate:tRNA(Glu) ligase (AMP-forming) | ATP + L-glutamate + tRNA(Glu) <=> diphosphate(3-) + AMP + L-glutamyl-tRNA(Glu) | intracellular | 6.1.1.17, 6.1.1.24 | PGA2_c16790 or PGA2_c24460 | -
MNXR59559_i: Glu-tRNA(Gln):L-glutamine amido-ligase(ADP-forming) | H2O + ATP + L-glutamine zwitterion + L-glutamyl-tRNA(Glu) <=> 2 H(+) + ADP + L-glutamate + Gln-tRNA(Gln) + phosphate | intracellular | 6.3.5.7 | PGA2_c09720 or PGA2_c20890 or PGA2_c20900 or PGA2_c31540 | -
MNXR36000_i: Asp-tRNA(Asn):L-glutamine amido-ligase (ADP-forming) | H2O + ATP + L-glutamine zwitterion + L-aspartyl-tRNA(Asn) <=> 2 H(+) + ADP + L-glutamate + Asn-tRNA(Asn) + phosphate | intracellular | 6.3.5.6 | PGA2_c09720 or PGA2_c20890 or PGA2_c20900 or PGA2_c31540 | -
MNXR48610_i: L-Isoleucine:tRNA(Ile) ligase (AMP-forming) | H(+) + diphosphate(3-) + AMP + L-isoleucyl-tRNA(Ile) <=> L-isoleucine zwitterion + ATP + tRNA(Ile) | intracellular | 6.1.1.5 | PGA2_c05270 | -
MNXR48609_i: L-Histidine:tRNA(His) ligase (AMP-forming) | H(+) + diphosphate(3-) + AMP + L-histidyl-tRNA(His) <=> L-histidine zwitterion + ATP + tRNA(His) | intracellular | 6.1.1.21 | PGA2_c27800 | -
MNXR48614_i: L-Phenylalanine:tRNA(Ala) ligase (AMP-forming) | H(+) + diphosphate(3-) + AMP + L-phenylalanyl-tRNA(Phe) <=> ATP + tRNA(Phe) + L-phenylalanine | intracellular | 6.1.1.20 | PGA2_c06510 or PGA2_c06530 | -
MNXR48603_i: L-Arginine:tRNA(Arg) ligase (AMP-forming) | 2 H(+) + diphosphate(3-) + AMP + Arg-tRNA(Arg) <=> ATP + L-argininium(1+) + tRNA(Arg) | intracellular | 6.1.1.19 | PGA2_c10980 | -
MNXR48608_i: glycine:tRNA(Gly) ligase (AMP-forming) | H(+) + diphosphate(3-) + AMP + glycyl-tRNA(Gly) <=> glycine + ATP + tRNA(Gly) | intracellular | 6.1.1.14 | PGA2_c06030 or PGA2_c06060 | -
MNXR55086_i: L-Aspartate:tRNA(Asp) ligase (AMP-forming) | ATP + L-aspartate(1-) + tRNA(Asp) <=> diphosphate(3-) + AMP + L-aspartyl-tRNA(Asn) | intracellular | 6.1.1.12, 6.1.1.23 | PGA2_c22540 | -
MNXR48615_i: L-Serine:tRNA(Ser) ligase (AMP-forming) | H(+) + diphosphate(3-) + AMP + L-seryl-tRNA(Ser) <=> ATP + L-serine + tRNA(Ser) | intracellular | 6.1.1.11 | PGA2_c18040 | -
MNXR60695_i: L-serine:tRNASec ligase (AMP-forming) | H(+) + ATP + L-serine + tRNA(Sec) <=> diphosphate(3-) + AMP + L-seryl-tRNA(Sec) | intracellular | 6.1.1.11 | PGA2_c18040 | -
MNXR50045_i: L-Valine:tRNAVal ligase (AMP-forming) | H(+) + diphosphate(3-) + AMP + L-valyl-tRNA(Val) <=> L-valine zwitterion + ATP + tRNA(Val) | intracellular | 6.1.1.9 | PGA2_c11460 | -
MNXR39686_i: L-Alanine:tRNA(Ala) ligase (AMP-forming) | H(+) + diphosphate(3-) + AMP + Ala-tRNA(Ala) <=> ATP + L-alanine zwitterion + tRNA(Ala) | intracellular | 6.1.1.7 | PGA2_c15160 | -
MNXR55679_i: L-Lysine:tRNALys ligase (AMP-forming) | H(+) + ATP + L-lysinium(1+) + MNXM95609 <=> diphosphate(3-) + AMP + L-lysyl-tRNA(Lys) | intracellular | 6.1.1.6 | PGA2_c24270 | -
MNXR48611_i: L-Leucine:tRNA(Leu) ligase (AMP-forming) | H(+) + diphosphate(3-) + AMP + Leu-tRNA(Leu) <=> L-leucine zwitterion + ATP + tRNA(Leu) | intracellular | 6.1.1.4 | PGA2_c31660 | -
MNXR48616_i: L-Threonine:tRNA(Thr) ligase (AMP-forming) | H(+) + diphosphate(3-) + AMP + L-threonyl-tRNA(Thr) <=> L-threonine zwitterion + ATP + tRNA(Thr) | intracellular | 6.1.1.3 | PGA2_c19840 | -
MNXR48617_i: L-Tryptophan -tRNA(Trp) ligase (AMP-forming) | H(+) + diphosphate(3-) + AMP + L-tryptophyl-tRNA(Trp) <=> ATP + tRNA(Trp) + L-tryptophan zwitterion | intracellular | 6.1.1.2 | PGA2_c24810 | -
MNXR39679_i: L-Tyrosine:tRNA(Tyr) ligase (AMP-forming) | H(+) + diphosphate(3-) + AMP + L-tyrosyl-tRNA(Tyr) <=> ATP + L-tyrosine zwitterion + tRNA(Tyr) | intracellular | 6.1.1.1 | PGA2_c11190 | -
MNXR39691_i: L-proline:tRNA(Pro) ligase (AMP-forming) | H(+) + diphosphate(3-) + AMP + L-prolyl-tRNA(Pro) <=> L-proline + ATP + tRNA(Pro) | intracellular | 6.1.1.15 | PGA2_c20370 | -

Genes: PGA2_c29990, PGA2_c16790, PGA2_c24460, PGA2_c05270, PGA2_c27800, PGA2_c06510, PGA2_c06530, PGA2_c10980, PGA2_c16300, PGA2_c06030, PGA2_c06060, PGA2_c22540, PGA2_c18040, PGA2_c08100, PGA2_c11460, PGA2_c15160, PGA2_c24270, PGA2_c31660, PGA2_c19840, PGA2_c24810, PGA2_c11190, PGA2_c20370, PGA2_c09720, PGA2_c20890, PGA2_c20900, PGA2_c31540